One subsystem of 78344.0 (lanl/friendlyNets), a genome-scale metabolic model of Bifidobacterium pullorum subsp. gallinarum: 11 reactions and 3 genes.
The model file names no subsystems; reactions are grouped by the subsystem or pathway that their identifiers have in BiGG, VMH, KEGG or MetaCyc, so a group may be only a fragment of its pathway.

- 2-Oxoglutarate + L-Tyrosine ⇌ L-Glutamate + p-hydroxyphenylpyruvate in the cytosol. L-Tyrosine:2-oxoglutarate aminotransferase (EC 2.6.1.1, 2.6.1.5, 2.6.1.57), encoded by (WP_129237996.1 and WP_129236994.1) or WP_129238385.1.
- Chorismate → 4-Hydroxybenzoate + Pyruvate in the cytosol. chorismate pyruvate-lyase (4-hydroxybenzoate-forming) (EC 4.1.3.40), no gene assigned.
- 4-Hydroxybenzoate + Farnesylfarnesylgeraniol → 3-Octaprenyl-4-hydroxybenzoate + PPi + H+ in the cytosol. all-trans-octaprenyl-diphosphate:4-hydroxybenzoate 3-octaprenyltransferase (EC 2.5.1.-, 2.5.1.39), no gene assigned.
- Chorismate → Isochorismate in the cytosol. Chorismate hydroxymutase (EC 5.4.4.2, 5.4.99.6), no gene assigned.
- Isochorismate + 2-Oxoglutarate + H+ → CO2 + 2-Succinyl-5-enolpyruvyl-6-hydroxy-3-cyclohexene-1-carboxylate in the cytosol. 2-succinyl-5-enolpyruvyl-6-hydroxy-3-cyclohexene-1-carboxylate synthase (EC 2.2.1.9), no gene assigned.
- 2-Succinyl-5-enolpyruvyl-6-hydroxy-3-cyclohexene-1-carboxylate → SHCHC + Pyruvate in the cytosol. 2-succinyl-6-hydroxy-2,4-cyclohexadiene-1-carboxylate synthase (EC 4.2.99.20), no gene assigned.
- SHCHC → H2O + Succinylbenzoate in the cytosol. (1R,6R)-6-hydroxy-2-succinylcyclohexa-2,4-diene-1-carboxylate hydrolyase (2-succinylbenzoate-forming) (EC 4.2.1.113), no gene assigned.
- Succinylbenzoate + ATP + CoA → PPi + AMP + H+ + Succinylbenzoyl-CoA in the cytosol. O-Succinylbenzoate:CoA ligase (AMP-forming) (EC 6.2.1.26), no gene assigned.
- 2-Octaprenyl-6-methoxyphenol + NADPH + O2 → H2O + NADP + H+ + 2-Octaprenyl-6-methoxy-1,4-benzoquinone in the cytosol. rxn03396 (EC 1.14.13.-), no gene assigned.
- 2-Octaprenyl-6-methoxy-1,4-benzoquinone + S-Adenosyl-L-methionine → 2-Octaprenyl-3-methyl-6-methoxy-1,4-benzoquinone + S-Adenosyl-homocysteine + H+ in the cytosol. rxn03397_c0 (EC 2.1.1.201), no gene assigned.
- O2 + NADPH + H+ + 2-Octaprenyl-3-methyl-6-methoxy-1,4-benzoquinone → 2-Octaprenyl-3-methyl-5-hydroxy-6-methoxy-1,4-benzoquinone + H2O + NADP in the cytosol. 2-Octaprenyl-3-methyl-6-methoxy-1,4-benzoquinone ,NADPH2:oxygen oxidoreductase (EC 1.14.13.-), no gene assigned.

Subsystem: Ubiquinone and other terpenoid-quinone biosynthesis